Terpenoid backbone biosynthesis in Herminiimonas arsenicoxydans
Subsystem of Path2Models BMID000000141491, a genome-scale metabolic model of Herminiimonas arsenicoxydans. It holds 18 reactions and 22 genes.
The model assigns no subsystems; reactions are grouped by the KEGG pathway of their KEGG reaction, so a group may be only a fragment of its pathway. Arrows are two-way because the pipeline did not curate directions.

- CoA + acetoacetyl-CoA(4-) <=> 2 acetyl-CoA(4-) in the intracellular. Acetyl-CoA:acetyl-CoA C-acetyltransferase (EC 2.3.1.16, 2.3.1.9), encoded by HEAR0577. KEGG R00238.
- H(+) + pyruvate + D-glyceraldehyde 3-phosphate <=> CO(2) + 1-deoxy-D-xylulose 5-phosphate(2-) in the intracellular. 1-Deoxy-D-xylulose-5-phosphate pyruvate-lyase (carboxylating) (EC 2.2.1.7), encoded by HEAR0279 or MetaCyc_GJCA_271_MONOMER. KEGG R05636.
- H(+) + NADPH + 1-deoxy-D-xylulose 5-phosphate(2-) <=> 2-C-methyl-D-erythritol 4-phosphate(2-) + NADP(+) in the intracellular. 1-Deoxy-D-xylulose-5-phosphate isomeroreductase (EC 1.1.1.267), encoded by HEAR1341 or MetaCyc_GJCA_1295_MONOMER. KEGG R05688.
- H(+) + diphosphate(3-) + 4-CDP-2-C-methyl-D-erythritol(2-) <=> H(+) + 2-C-methyl-D-erythritol 4-phosphate(2-) + CTP(3-) in the intracellular. CTP: 2-C-Methyl-D-erythritol 4-phosphate cytidylyltransferase (EC 2.7.7.60), encoded by HEAR1912 or MetaCyc_GJCA_1843_MONOMER. KEGG R05633.
- Dimethylallyl diphosphate + H2O + NADP(+) <=> H(+) + NADPH + 1-hydroxy-2-methyl-2-(E)-butenyl 4-diphosphate in the intracellular. dimethyallyl diphosphate:NADP+ oxidoreductase (EC 1.17.1.2), encoded by HEAR2466 or MetaCyc_GJCA_2376_MONOMER. KEGG R07219.
- H(+) + 2-C-methyl-D-erythritol 2,4-cyclic diphosphate(2-) + 2 reduced ferredoxin <=> 2 oxidized ferredoxin + H2O + 1-hydroxy-2-methyl-2-(E)-butenyl 4-diphosphate in the intracellular. (E)-4-hydroxy-3-methylbut-2-en-1-yl-diphosphate:oxidized ferredoxin oxidoreductase (hydrating) (EC 1.17.7.1), encoded by HEAR1264 or MetaCyc_GJCA_1219_MONOMER. KEGG R08689.
- Dimethylallyl diphosphate + H2O + NAD(+) <=> H(+) + NADH(2-) + 1-hydroxy-2-methyl-2-(E)-butenyl 4-diphosphate in the intracellular. R08210 (EC 1.17.1.2), encoded by HEAR2466. KEGG R08210.
- H2O + NADP(+) + Isopentenyl diphosphate <=> H(+) + NADPH + 1-hydroxy-2-methyl-2-(E)-butenyl 4-diphosphate in the intracellular. isopentenyl-diphosphate:NAD(P)+ oxidoreductase (EC 1.17.1.2), encoded by HEAR2466 or MetaCyc_GJCA_2376_MONOMER. KEGG R05884.
- H2O + NAD(+) + Isopentenyl diphosphate <=> H(+) + NADH(2-) + 1-hydroxy-2-methyl-2-(E)-butenyl 4-diphosphate in the intracellular. isopentenyl-diphosphate:NAD+ oxidoreductase (EC 1.17.1.2), encoded by HEAR2466. KEGG R08209.
- H(+) + 4-CDP-2-C-methyl-D-erythritol 2-phosphate + ADP <=> 4-CDP-2-C-methyl-D-erythritol(2-) + ATP in the intracellular. ATP:4-(Cytidine 5'-diphospho)-2-C-methyl-D-erythritol 2-phosphotransferase (EC 2.7.1.148), encoded by HEAR2892 or MetaCyc_GJCA_2786_MONOMER. KEGG R05634.
- 4-CDP-2-C-methyl-D-erythritol 2-phosphate <=> 2-C-methyl-D-erythritol 2,4-cyclic diphosphate(2-) + CMP in the intracellular. 2-Phospho-4-(cytidine 5'-diphospho)-2-C-methyl-D-erythritol CMP-lyase (cyclizing) (EC 4.6.1.12), encoded by HEAR1911 or MetaCyc_GJCA_1842_MONOMER. KEGG R05637.
- H2O + S-Farnesyl protein <=> a peptide + Protein C-terminal S-farnesyl-L-cysteine in the intracellular. CAAX protease (EC 3.4.22.-, 3.4.24.84), encoded by HEAR0875. KEGG R09845.
- Dimethylallyl diphosphate <=> Isopentenyl diphosphate in the intracellular. Isopentenyl-diphosphate delta3-delta2-isomerase (EC 5.3.3.2), no gene assigned. KEGG R01123.
- Dimethylallyl diphosphate + Isopentenyl diphosphate <=> Geranyl diphosphate + diphosphate(3-) in the intracellular. GPPSYN-RXN (EC 2.5.1.1, 2.5.1.10, 2.5.1.29), encoded by HEAR0278. KEGG R01658.
- Geranyl diphosphate + Isopentenyl diphosphate <=> diphosphate(3-) + Farnesyl diphosphate in the intracellular. Geranyl-diphosphate:isopentenyl-diphosphate geranyltrans-transferase (EC 2.5.1.1, 2.5.1.10, 2.5.1.29), encoded by HEAR0278 or MetaCyc_GJCA_270_MONOMER. KEGG R02003.
- Farnesyl diphosphate + 8 Isopentenyl diphosphate <=> 8 diphosphate(3-) + Undecaprenyl diphosphate in the intracellular. (2E,6E)-farnesyl-diphosphate:isopentenyl-diphosphate cistransferase (adding 8 isopentenyl units) (EC 2.5.1.31), encoded by HEAR1339 or MetaCyc_GJCA_1293_MONOMER. KEGG R06447.
- Farnesyl diphosphate + 5 Isopentenyl diphosphate <=> 5 diphosphate(3-) + all-trans-Octaprenyl diphosphate in the intracellular. (2E,6E)-farnesyl-diphosphate:isopentenyl-diphosphate farnesyltranstransferase (adding 5 isopentenyl units) (EC 2.5.1.90), encoded by HEAR2788. KEGG R09248.
- Farnesyl diphosphate + 4 Isopentenyl diphosphate <=> 4 diphosphate(3-) + all-trans-Heptaprenyl diphosphate in the intracellular. (2E,6E)-farnesyl-diphosphate:isopentenyl-diphosphate farnesyltranstransferase (adding 4 isopentenyl units) (EC 2.5.1.30), encoded by MetaCyc_GJCA_2684_MONOMER. KEGG R09247.

Genes: HEAR0577, HEAR0279, MetaCyc_GJCA_271_MONOMER, HEAR1341, MetaCyc_GJCA_1295_MONOMER, HEAR1912, MetaCyc_GJCA_1843_MONOMER, HEAR2892, MetaCyc_GJCA_2786_MONOMER, HEAR1911, MetaCyc_GJCA_1842_MONOMER, HEAR1264, MetaCyc_GJCA_1219_MONOMER, HEAR2466, MetaCyc_GJCA_2376_MONOMER, HEAR0278, MetaCyc_GJCA_270_MONOMER, HEAR1339, MetaCyc_GJCA_1293_MONOMER, HEAR2788, HEAR0875, MetaCyc_GJCA_2684_MONOMER